TRUNC_050 (petemeng/metagenomics-best-practices): 2-oxoglutarate decarboxylation to succinyl-CoA
Organism: an organism or community that the file does not name
7 reactions and 4 genes.

reaction | equation | compartment | EC | gene rule | PMID
rxn00154_c0: pyruvate:NAD+ 2-oxidoreductase (CoA-acetylating) | Pyruvate + NAD + CoA → CO2 + NADH + Acetyl-CoA | cytosol | 1.8.1.4 | TRUNC_050__k141_31077_37 | -
rxn00908_c0: glycine synthase | NAD + Glycine + Tetrahydrofolate → CO2 + NH3 + NADH + 5-10-Methylenetetrahydrofolate | cytosol | 1.4.4.2 | TRUNC_050__k141_21507_101 | -
rxn01241_c0: Dihydrolipoamide:NAD+ oxidoreductase | NAD + Dihydrolipoamide ⇌ H+ + NADH + Lipoamide | cytosol | 1.8.1.4 | TRUNC_050__k141_22112_46 or TRUNC_050__k141_38696_35 | -
rxn01418_c0: 2-oxoadipate dehydrogenase complex | H+ + NAD + CoA + 2-Oxoadipate → CO2 + NADH + Glutaryl-CoA | cytosol | 1.8.1.4 | TRUNC_050__k141_22112_46 or TRUNC_050__k141_38696_35 | -
rxn06493_c0: dihydrolipoylprotein:NAD+ oxidoreductase | NAD + Dihydrolipolprotein ⇌ H+ + NADH + Lipoylprotein | cytosol | 1.8.1.4 | TRUNC_050__k141_22112_46 or TRUNC_050__k141_38696_35 | -
rxn08094_c0: 2-Oxoglutarate dehydrogenase complex | NAD + CoA + 2-Oxoglutarate → CO2 + NADH + Succinyl-CoA | cytosol | 1.8.1.4 | TRUNC_050__k141_22112_46 or TRUNC_050__k141_38696_35 | -
rxn15694_c0: enzyme N6-(dihydrolipoyl)lysine:NAD+ oxidoreductase | NAD + Dihydrolipoamide-E ⇌ H+ + NADH + Enzyme N6-(lipoyl)lysine | cytosol | 1.8.1.4 | TRUNC_050__k141_22112_46 or TRUNC_050__k141_38696_35 | -

Genes: TRUNC_050__k141_31077_37, TRUNC_050__k141_21507_101, TRUNC_050__k141_22112_46, TRUNC_050__k141_38696_35